Gut microbiome atlas model msp_1111: One carbon pool by folate
Organism: [Clostridium] sp. CAG:568 (metagenomic species pangenome msp_1111)
12 reactions.
The model file names no subsystems; reactions are grouped by the subsystem or pathway that their identifiers have in BiGG, VMH, KEGG or MetaCyc, so a group may be only a fragment of its pathway.

- NADH + H+ + Dihydrofolate → NAD + Tetrahydrofolate in the cytosol. 5,6,7,8-Tetrahydrofolate:NAD+ oxidoreductase (EC 1.5.1.3), no gene assigned.
- ATP + Formate + Tetrahydrofolate → ADP + Phosphate + 10-Formyltetrahydrofolate in the cytosol. Formate:tetrahydrofolate ligase (ADP-forming) (EC 3.5.4.9, 6.3.4.3), no gene assigned.
- H2O + 5-10-Methenyltetrahydrofolate ⇌ H+ + 10-Formyltetrahydrofolate in the cytosol. 5,10-Methenyltetrahydrofolate 5-hydrolase(decyclizing) (EC 3.5.4.9, 6.3.4.3), no gene assigned.
- 10-Formyltetrahydrofolate + L-Methionyl-tRNA → H+ + Tetrahydrofolate + N-Formylmethionyl-tRNA in the cytosol. 10-Formyltetrahydrofolate:L-methionyl-tRNA N-formyltransferase (EC 2.1.2.9), no gene assigned.
- 2 NADP + Tetrahydrofolate → 2 NADPH + 2 H+ + Folate in the cytosol. dihydrofolate reductase (EC 1.5.1.3), no gene assigned.
- 2 NAD + Tetrahydrofolate ⇌ 2 NADH + 2 H+ + Folate in the cytosol. 5,6,7,8-Tetrahydrofolate:NAD+ oxidoreductase (EC 1.5.1.3), no gene assigned.
- NADPH + H+ + Dihydrofolate → NADP + Tetrahydrofolate in the cytosol. 5,6,7,8-Tetrahydrofolate:NADP+ oxidoreductase (EC 1.5.1.3), no gene assigned.
- NADP + 5-10-Methylenetetrahydrofolate ⇌ NADPH + 5-10-Methenyltetrahydrofolate in the cytosol. 5,10-methylenetetrahydrofolate:NADP+ oxidoreductase (EC 1.5.1.5), no gene assigned.
- H2O + 5-10-Methenyltetrahydrofolate + GAR → 2 H+ + Tetrahydrofolate + N-Formyl-GAR in the cytosol. rxn03005 (EC 2.1.2.2), no gene assigned.
- NAD + Dihydrofolate → NADH + H+ + Folate in the cytosol. Dihydrofolate:NAD+ oxidoreductase (EC 1.5.1.3), no gene assigned.
- NADP + Dihydrofolate → NADPH + H+ + Folate in the cytosol. Dihydrofolate:NADP+ oxidoreductase (EC 1.5.1.3), no gene assigned.
- 2 H+ + 5-10-Methylenetetrahydrofolate + 2 Reducedferredoxin → 5-Methyltetrahydrofolate + 2 Oxidizedferredoxin in the cytosol. 5-methyltetrahydrofolate:ferredoxin oxidoreductase (EC 1.5.7.1), no gene assigned.